Polyketide sugar unit biosynthesis in Synechococcus sp. PCC 7502
Subsystem of Path2Models BMID000000142420, a genome-scale metabolic model of Synechococcus sp. PCC 7502. It holds 1 reaction and 2 genes.
The model assigns no subsystems; reactions are grouped by the KEGG pathway of their KEGG reaction, so a group may be only a fragment of its pathway. Arrows are two-way because the pipeline did not curate directions.

1. dTDPglucose 4,6-hydro-lyase (MNXR5009_i), EC 4.2.1.46
   H2O + dTDP-4-dehydro-6-deoxy-alpha-D-glucose <-> dTDP-alpha-D-glucose  (intracellular)
   Genes: Syn7502_02135 or Syn7502_02895

Genes: Syn7502_02135, Syn7502_02895